De Novo Triacylglycerol Biosynthesis TG(18:4(6Z,9Z,12Z,15Z)/20:3(8Z,11Z,14Z)/18:4(6Z,9Z,12Z,15Z)) (SMP0159622)

Organism: Bos taurus
Category: Metabolite Pathway / Metabolic
Propagated by homology from SMP0033396

Summary
A triglyceride (TG, triacylglycerol, TAG, or triacylglyceride) is an ester derived from glycerol and three fatty acids. Triglycerides are the main constituents of body fat in humans and other animals, as well as vegetable fat. They are also present in the blood to enable the bidirectional transference of adipose fat and blood glucose from the liver, and are a major component of human skin oils. (Wikipedia) De novo biosynthesis of triglycerides is also known as the phosphatidic acid pathway, and it is mainly associated with the liver and adipose tissue. All membrane-localized enzymes are coloured dark green in the image. First, dihydroxyacetone phosphate (or glycerone phosphate) from glycolysis is used by the cytosolic enzyme glycerol-3-phosphate dehydrogenase [NAD(+)] to synthesize sn-glycerol 3-phosphate. Second, the mitochondrial outer membrane enzyme glycerol-3-phosphate acyltransferase esterifies an acyl-group to the sn-1 position of sn-glycerol 3-phosphate to form 1-acyl-sn-glycerol 3-phosphate (lysophosphatidic acid or LPA). The next three steps are localized to the endoplasmic reticulum membrane. The enzyme 1-acyl-sn-glycerol-3-phosphate acyltransferase converts LPA into phosphatidic acid (1,2-diacyl-sn-glycerol 3-phosphate) by esterifying an acyl-group to the sn-2 position of the glycerol backbone. Next, magnesium-dependent phosphatidate phosphatase catalyzes the conversion of phosphatidic acid into diacylglycerol. Last, the enzyme diacylglycerol O-acyltransferase synthesizes triacylglycerol from diacylglycerol and a fatty acyl-CoA.

Reactions among these elements
1. Dihydroxyacetone phosphate + NADH => Glycerol 3-phosphate + NAD; catalyst: Glycerol-3-phosphate dehydrogenase [NAD(+)], cytoplasmic (GPD1)
2. Stearidonoyl-CoA + Glycerol 3-phosphate => Coenzyme A + LysoPA(18:4(6Z,9Z,12Z,15Z)/0:0); catalyst: Glycerol-3-phosphate acyltransferase (GNPAT)
3. LysoPA(18:4(6Z,9Z,12Z,15Z)/0:0) + Dihomo-γ-Linolenoyl-CoA => Coenzyme A + PA(18:4(6Z,9Z,12Z,15Z)/20:3(8Z,11Z,14Z)); catalyst: 1-Acyl-sn-glycerol-3-phosphate acyltransferase (AGPAT1)
4. PA(18:4(6Z,9Z,12Z,15Z)/20:3(8Z,11Z,14Z)) + Water => DG(18:4(6Z,9Z,12Z,15Z)/20:3(8Z,11Z,14Z)/0:0) + Phosphate; catalyst: Phosphatidate phosphatase
5. DG(18:4(6Z,9Z,12Z,15Z)/20:3(8Z,11Z,14Z)/0:0) + Stearidonoyl-CoA => TG(18:4(6Z,9Z,12Z,15Z)/20:3(8Z,11Z,14Z)/18:4(6Z,9Z,12Z,15Z)) + Coenzyme A; catalyst: Diacylglycerol O-acyltransferase

Proteins
Glycerol-3-phosphate dehydrogenase [NAD(+)], cytoplasmic (GPD1, Q5EA88)

Metabolites
Coenzyme A; DG(18:4(6Z,9Z,12Z,15Z)/20:3(8Z,11Z,14Z)/0:0); Dihomo-γ-Linolenoyl-CoA; Dihydroxyacetone phosphate; Glycerol 3-phosphate; Hydrogen Ion; LysoPA(18:4(6Z,9Z,12Z,15Z)/0:0); NAD; NADH; PA(18:4(6Z,9Z,12Z,15Z)/20:3(8Z,11Z,14Z)); Phosphate; Stearidonoyl-CoA; TG(18:4(6Z,9Z,12Z,15Z)/20:3(8Z,11Z,14Z)/18:4(6Z,9Z,12Z,15Z)); Water

References
PMID 16305752, PMID 16276094, PMID 11860120, PMID 19393038, PMID 11827942, PMID 12077321